AGORA2 Pseudomonas putida S12: Glycolysis/gluconeogenesis
Organism: Pseudomonas putida S12
28 reactions and 48 genes.
Reactions are grouped by the subsystem they have in other AGORA2 strains.

1. alcohol dehydrogenase (ethanol) (ALCD2x), EC 1.1.1.1, 1.1.1.71
   Ethanol + NAD+ <-> Acetaldehyde + H+ + NADH  (cytoplasm)
   Genes: RPPX_RS17595 or RPPX_RS25790 or RPPX_RS24670 or RPPX_RS24495 or RPPX_RS19340 or RPPX_RS12945
   Rhea 25293; KEGG R00754; MetaNetX MNXR95725

2. Aldehyde Dehydrogenase (Acetaldehyde, NAD) (ALDD2x), EC 1.2.1.3, 1.2.1.5
   Acetaldehyde + H2O + NAD+ -> Acetate + 2 H+ + NADH  (cytoplasm)
   Genes: RPPX_RS21040 or RPPX_RS20165 or RPPX_RS27665 or RPPX_RS10100 or RPPX_RS10905 or RPPX_RS24505 or RPPX_RS05635 or RPPX_RS25065 or RPPX_RS12280 or RPPX_RS06480
   Rhea 25297; KEGG R00710; MetaNetX MNXR95749

3. Acetyl Coenzyme A Synthetase (ACS), EC 6.2.1.1
   Acetate + ATP + CoA -> Acetyl-CoA + AMP + Diphosphate  (cytoplasm)
   Genes: RPPX_RS02325 or RPPX_RS13500
   Rhea 23179; KEGG R00235; MetaNetX MNXR95413

4. pyruvate dehydrogenase (dihydrolipoamide) reversible (PDHbr), EC 2.3.1.12
   S-Acetyldihydrolipoamide + CoA <-> Acetyl-CoA + dihydrolipoamide  (cytoplasm)
   Genes: RPPX_RS07580 or RPPX_RS06440
   MetaNetX MNXR55828

5. pyruvate dehydrogenase (dihydrolipoamide dehydrogenase) (PDHc), EC 1.8.1.4
   dihydrolipoamide + NAD+ -> H+ + lipoamide + NADH  (cytoplasm)
   Genes: RPPX_RS02190 or RPPX_RS09675 or RPPX_RS01055
   MetaNetX MNXR55548

6. aldehyde dehydrogenase D glyceraldehyde NAD (ALDD8x)
   D-Glyceraldehyde + H2O + NAD+ -> D-glycerate + 2 H+ + NADH  (cytoplasm)
   Genes: RPPX_RS06480 or RPPX_RS12280 or RPPX_RS05635 or RPPX_RS24505 or RPPX_RS25065 or RPPX_RS10905 or RPPX_RS10100 or RPPX_RS27665 or RPPX_RS21040 or RPPX_RS20165

7. Enolase (ENO), EC 4.2.1.11
   D-Glycerate 2-phosphate <-> H2O + Phosphoenolpyruvate  (cytoplasm)
   Genes: 1215087.3.289_3.peg
   Rhea 10167; KEGG R00658; MetaNetX MNXR97932

8. Pyruvate Kinase (PYK), EC 2.7.1.40
   ADP + H+ + Phosphoenolpyruvate -> ATP + Pyruvate  (cytoplasm)
   Genes: 1215087.3.3040_36.peg or 1215087.3.4278_36.peg
   Rhea 18160; KEGG R00200; MetaNetX MNXR103371

9. L-Lactate Dehydrogenase (LDH_L), EC 1.1.1.27
   L-lactate + NAD+ <-> H+ + NADH + Pyruvate  (cytoplasm)
   Genes: RPPX_RS12245 or RPPX_RS13315
   Rhea 23447; KEGG R00703; MetaNetX MNXR101040

10. phosphoenolpyruvate synthase (PPS), EC 2.7.9.2
   ATP + H2O + Pyruvate -> AMP + 2 H+ + Phosphoenolpyruvate + phosphate  (cytoplasm)
   Genes: RPPX_RS05515 or RPPX_RS17750
   MetaNetX MNXR4414

11. fructose-1-phosphate kinase (FRUK), EC 2.7.1.56
   ATP + D-Fructose 1-phosphate -> ADP + D-Fructose 1,6-bisphosphate + H+  (cytoplasm)
   Genes: unknown gene and RPPX_RS05190
   MetaNetX MNXR2301

12. Fructose-Bisphosphate Aldolase (FBA), EC 4.1.2.13
   D-Fructose 1,6-bisphosphate <-> Dihydroxyacetone phosphate + Glyceraldehyde 3-phosphate  (cytoplasm)
   Genes: 1215087.3.1607_5.peg
   Rhea 14732; KEGG R01068; MetaNetX MNXR99459

13. Triose-Phosphate Isomerase (TPI), EC 5.3.1.1
   Dihydroxyacetone phosphate <-> Glyceraldehyde 3-phosphate  (cytoplasm)
   Genes: 1215087.3.5080_45.peg
   KEGG R01015; MetaNetX MNXR104918

14. Glyceraldehyde-3-Phosphate Dehydrogenase (GAPD), EC 1.2.1.12, 1.2.1.59
   Glyceraldehyde 3-phosphate + NAD+ + phosphate <-> 3-Phospho-D-glyceroyl phosphate + H+ + NADH  (cytoplasm)
   Genes: 1215087.3.2232_13.peg or 1215087.3.3435_11.peg
   Rhea 10303; KEGG R01061; MetaNetX MNXR100040

15. D-Glyceraldehyde-3-phosphate:NADP+ oxidoreductase(phosphorylating) (GAPD_NADP), EC 1.2.1.13, 1.2.1.59
   Glyceraldehyde 3-phosphate + NADP+ + phosphate <-> 3-Phospho-D-glyceroyl phosphate + H+ + NADPH  (cytoplasm)
   Genes: 1215087.3.2232_13.peg or 1215087.3.847_15.peg
   MetaNetX MNXR50925

16. Phosphoglycerate Kinase (PGK), EC 2.7.2.3
   3-Phospho-D-glycerate + ATP <-> 3-Phospho-D-glyceroyl phosphate + ADP  (cytoplasm)
   Genes: 1215087.3.1604_30.peg
   Rhea 14804; KEGG R01512; MetaNetX MNXR102538

17. Fructose-Bisphosphatase (FBP), EC 3.1.3.11
   D-Fructose 1,6-bisphosphate + H2O -> D-Fructose 6-phosphate + phosphate  (cytoplasm)
   Genes: 1215087.3.4588_8.peg
   MetaNetX MNXR99465

18. beta-D-Glucose 6-phosphate ketol-isomerase (G6PI3), EC 5.3.1.9
   beta-D-glucose 6-phosphate <-> D-Fructose 6-phosphate  (cytoplasm)
   Genes: RPPX_RS13505
   MetaNetX MNXR82946

19. Phosphofructokinase (PFK), EC 2.7.1.11
   ATP + D-Fructose 6-phosphate -> ADP + D-Fructose 1,6-bisphosphate + H+  (cytoplasm)
   MetaNetX MNXR102507

20. Glucose-6-Phosphate Isomerase (PGI), EC 5.3.1.9
   D-Glucose 6-phosphate <-> D-Fructose 6-phosphate  (cytoplasm)
   Genes: 1215087.3.1704_27.peg
   MetaNetX MNXR102535

21. aldose 1-epimerase (glucose), reversible (GALM1r), EC 5.1.3.3
   beta D-glucose <-> D-glucose  (cytoplasm)
   Genes: RPPX_RS03310 or RPPX_RS09845 or RPPX_RS04025
   MetaNetX MNXR93728

22. Hexokinase (D-Glucose:ATP) (HEX1), EC 2.7.1.1, 2.7.1.2
   ATP + D-glucose -> ADP + D-Glucose 6-phosphate + H+  (cytoplasm)
   Genes: RPPX_RS04070
   Rhea 17828; KEGG R00299; MetaNetX MNXR100612

23. alpha-D-Glucose 6-phosphate ketol-isomerase (G6PI), EC 5.3.1.9
   D-Glucose 6-phosphate <-> beta-D-glucose 6-phosphate  (cytoplasm)
   Genes: RPPX_RS13505
   MetaNetX MNXR69084

24. phosphoglucomutase (PGMT2), EC 5.4.2.2
   beta D-Glucose 1-phosphate <-> beta-D-glucose 6-phosphate  (cytoplasm)
   Genes: RPPX_RS22900
   MetaNetX MNXR6562

25. Phosphoglucomutase (PGMT), EC 5.4.2.2, 5.4.2.5, 5.4.2.8
   D-Glucose 1-phosphate <-> D-Glucose 6-phosphate  (cytoplasm)
   Genes: RPPX_RS20480 or RPPX_RS10055
   KEGG R08639; MetaNetX MNXR102548

26. ATPD-glucose 6-phosphotransferase (HEXb), EC 2.7.1.1
   ATP + beta D-glucose -> ADP + beta-D-glucose 6-phosphate + H+  (cytoplasm)
   Genes: RPPX_RS04070
   MetaNetX MNXR5673

27. Phosphofructokinase (PFK_2), EC 2.7.1.11
   ATP + D-Tagatose 6-phosphate -> ADP + H+ + D-Tagatose 1,6-biphosphate  (cytoplasm)
   Genes: unknown gene and RPPX_RS05190
   MetaNetX MNXR4173

28. Phosphoglycerate Mutase (PGM), EC 5.4.2.1, 5.4.2.11, 5.4.2.12
   D-Glycerate 2-phosphate <-> 3-Phospho-D-glycerate  (cytoplasm)
   Genes: 1215087.3.2716_34.peg
   Rhea 15904; KEGG R01518; MetaNetX MNXR102547